One subsystem of Mergem of model_cgriseus translated to metanetx (mergem v1.1.0) (natJimenez/eukaryo_methods), a genome-scale metabolic model of an organism or community that the file does not name: 24 reactions and 18 genes.
The model file names no subsystems; reactions are grouped by the subsystem or pathway that their identifiers have in BiGG, VMH, KEGG or MetaCyc, so a group may be only a fragment of its pathway.

- (R)-Mevalonate + 2 NADP+ + CoA <-> (S)-3-Hydroxy-3-methylglutaryl-CoA + 2 NADPH + 2 H+ in the cytoplasmic. (R)-Mevalonate + CoA + 2 NADP+ <=> (S)-3-Hydroxy-3-methylglutaryl-CoA + 2 NADPH + 2 H+ (EC 1.1.1.34), encoded by EGW03272_1.
- Isopentenyl diphosphate <-> Dimethylallyl diphosphate in the nuclear. Isopentenyl diphosphate <=> Dimethylallyl diphosphate (EC 5.3.3.2), encoded by I79_000034 or I79_000033.
- Oxygen + H2O + Farnesylcysteine <-> Hydrogen peroxide + 2-trans,6-trans-Farnesal + L-Cysteine in the mitochondria. Farnesylcysteine + Oxygen + H2O <=> 2-trans,6-trans-Farnesal + L-Cysteine + Hydrogen peroxide (EC 1.8.3.5), encoded by EGW11341_1 or EGW06910_1.
- Oxygen + Farnesylcysteine + H2O <-> L-Cysteine + 2-trans,6-trans-Farnesal + Hydrogen peroxide in the cytoplasmic. Farnesylcysteine + Oxygen + H2O <=> 2-trans,6-trans-Farnesal + L-Cysteine + Hydrogen peroxide (EC 1.8.3.5, 1.8.3.6), encoded by EGW06910_1 or EGW11341_1.
- Isopentenyl diphosphate <-> Dimethylallyl diphosphate in the peroxisome. Isopentenyl diphosphate <=> Dimethylallyl diphosphate (EC 5.3.3.2), encoded by I79_000033 or I79_000034.
- (R)-5-Phosphomevalonate + ATP <-> ADP + (R)-5-Diphosphomevalonate in the nuclear. ATP + (R)-5-Phosphomevalonate <=> ADP + (R)-5-Diphosphomevalonate (EC 2.7.4.2), encoded by EGV98107_1.
- (R)-Mevalonate + ATP <-> (R)-5-Phosphomevalonate + ADP in the cytoplasmic. ATP + (R)-Mevalonate <=> ADP + (R)-5-Phosphomevalonate (EC 2.7.1.36), encoded by EGW10615_1.
- (R)-5-Phosphomevalonate + ATP <-> ADP + (R)-5-Diphosphomevalonate in the cytoplasmic. ATP + (R)-5-Phosphomevalonate <=> ADP + (R)-5-Diphosphomevalonate (EC 2.7.4.2), encoded by EGV98107_1.
- (R)-5-Diphosphomevalonate + ATP <-> ADP + Isopentenyl diphosphate + CO2 + Orthophosphate in the cytoplasmic. ATP + (R)-5-Diphosphomevalonate <=> ADP + Orthophosphate + Isopentenyl diphosphate + CO2 (EC 4.1.1.33), encoded by I79_000232.
- Isopentenyl diphosphate <-> Dimethylallyl diphosphate in the cytoplasmic. Isopentenyl diphosphate <=> Dimethylallyl diphosphate (EC 5.3.3.2), encoded by I79_000034 or I79_000033.
- Dimethylallyl diphosphate + Isopentenyl diphosphate <-> Geranyl diphosphate + Diphosphate in the cytoplasmic. Dimethylallyl diphosphate + Isopentenyl diphosphate <=> Diphosphate + Geranyl diphosphate (EC 2.5.1.1), encoded by EGW00895_1 or EGV98075_1.
- Geranyl diphosphate + Isopentenyl diphosphate <-> Diphosphate + trans,trans-Farnesyl diphosphate in the cytoplasmic. Geranyl diphosphate + Isopentenyl diphosphate <=> Diphosphate + trans,trans-Farnesyl diphosphate (EC 2.5.1.10), encoded by EGW00895_1 or EGV98075_1.
- 7 Isopentenyl diphosphate + trans,trans-Farnesyl diphosphate <-> 7 Diphosphate + all-trans-Decaprenyl diphosphate in the cytoplasmic. trans,trans-Farnesyl diphosphate + 7 Isopentenyl diphosphate <=> all-trans-Decaprenyl diphosphate + 7 Diphosphate, no gene assigned.
- Isopentenyl diphosphate + trans,trans-Farnesyl diphosphate <-> Diphosphate + Geranylgeranyl diphosphate in the cytoplasmic. trans,trans-Farnesyl diphosphate + Isopentenyl diphosphate <=> Diphosphate + Geranylgeranyl diphosphate (EC 2.5.1.29), encoded by EGW00895_1.
- Geranylgeranyl diphosphate + 7 Isopentenyl diphosphate <-> tritrans,heptacis-Undecaprenyl diphosphate + 7 Diphosphate in the cytoplasmic. Geranylgeranyl diphosphate + 7 Isopentenyl diphosphate <=> 7 Diphosphate + tritrans,heptacis-Undecaprenyl diphosphate (EC 2.5.1.89), encoded by EGW10185_1.
- trans,trans-Farnesyl diphosphate + Protein-cysteine <-> Diphosphate + S-Farnesyl protein in the cytoplasmic. trans,trans-Farnesyl diphosphate + Protein-cysteine <=> S-Farnesyl protein + Diphosphate (EC 2.5.1.58), encoded by EGV94650_1 or EGW02211_1.
- S-Farnesyl protein + H2O <-> Protein C-terminal S-farnesyl-L-cysteine + Peptide in the cytoplasmic. S-Farnesyl protein + H2O <=> Protein C-terminal S-farnesyl-L-cysteine + Peptide (EC 3.4.24.84), encoded by EGV97096_1.
- Protein C-terminal S-farnesyl-L-cysteine + S-Adenosyl-L-methionine <-> Protein C-terminal S-farnesyl-L-cysteine methyl ester + S-Adenosyl-L-homocysteine in the cytoplasmic. S-Adenosyl-L-methionine + Protein C-terminal S-farnesyl-L-cysteine <=> S-Adenosyl-L-homocysteine + Protein C-terminal S-farnesyl-L-cysteine methyl ester (EC 2.1.1.100), encoded by EGW12431_1.
- Isopentenyl diphosphate + trans,trans-Farnesyl diphosphate <-> Diphosphate + ditrans,polycis-Polyprenyl diphosphate in the cytoplasmic. trans,trans-Farnesyl diphosphate + n Isopentenyl diphosphate <=> ditrans,polycis-Polyprenyl diphosphate + n Diphosphate (EC 2.5.1.87), encoded by EGW02610_1 or EGW10360_1.
- trans,trans-Farnesyl diphosphate + Protein-cysteine <-> Diphosphate + S-Farnesyl protein in the nuclear. trans,trans-Farnesyl diphosphate + Protein-cysteine <=> S-Farnesyl protein + Diphosphate (EC 2.5.1.58), encoded by EGV94650_1 or EGW02211_1.
- Isopentenyl diphosphate <-> Dimethylallyl diphosphate in the mitochondria. Isopentenyl diphosphate <=> Dimethylallyl diphosphate (EC 5.3.3.2), encoded by I79_000033 or I79_000034.
- Dimethylallyl diphosphate + Isopentenyl diphosphate <-> Geranyl diphosphate + Diphosphate in the mitochondria. Dimethylallyl diphosphate + Isopentenyl diphosphate <=> Diphosphate + Geranyl diphosphate (EC 2.5.1.1), encoded by EGW00895_1 or EGV98075_1.
- Geranyl diphosphate + Isopentenyl diphosphate <-> Diphosphate + trans,trans-Farnesyl diphosphate in the mitochondria. Geranyl diphosphate + Isopentenyl diphosphate <=> Diphosphate + trans,trans-Farnesyl diphosphate (EC 2.5.1.10), encoded by EGV98075_1 or EGW00895_1.
- 7 Isopentenyl diphosphate + trans,trans-Farnesyl diphosphate <-> all-trans-Decaprenyl diphosphate + 7 Diphosphate in the mitochondria. trans,trans-Farnesyl diphosphate + 7 Isopentenyl diphosphate <=> all-trans-Decaprenyl diphosphate + 7 Diphosphate (EC 2.5.1.91), encoded by EGV98828_1.

Genes: EGW03272_1, I79_000034, I79_000033, EGW11341_1, EGW06910_1, EGW00895_1, EGV98075_1, EGV98107_1, I79_000232, EGW12431_1, EGW10615_1, EGV94650_1, EGW02211_1, EGW10185_1, EGW02610_1, EGW10360_1, EGV98828_1, EGV97096_1

Subsystem: Terpenoid backbone biosynthesis